Vitamin B6 metabolism in Yersinia rohdei ATCC 43380
Subsystem of AGORA 1.03 Yersinia rohdei ATCC 43380, a genome-scale metabolic model of Yersinia rohdei ATCC 43380. It holds 14 reactions and 15 genes.

- D-Erythrose 4-phosphate + H2O + NAD+ ⇌ 4-Phospho-D-erythronate + 2 H+ + NADH in the cytosol. Erythrose 4-phosphate dehydrogenase (EC 1.2.1.72), encoded by 527004.3.peg.2406.
- 4-Phospho-D-erythronate + NAD+ ⇌ H+ + NADH + 2-Oxo-3-hydroxy-4-phosphobutanoate in the cytosol. Erythronate 4-phosphate (4per) dehydrogenase (EC 1.1.1.290), encoded by 527004.3.peg.1980 or 527004.3.peg.2037 or 527004.3.peg.2744 or 527004.3.peg.3089.
- L-glutamate(1-) + 2-Oxo-3-hydroxy-4-phosphobutanoate ⇌ 2-Oxoglutarate + O-Phospho-4-hydroxy-L-threonine in the cytosol. O-Phospho-4-hydroxy-L-threonine:2-oxoglutarate aminotransferase (EC 2.6.1.52), encoded by 527004.3.peg.3071.
- H2O + O-Phospho-4-hydroxy-L-threonine → 4-Hydroxy-L-threonine + phosphate in the cytosol. 4-Hydroxy-L-threonine synthase (EC 4.2.3, 4.2.3.1), encoded by g.2092.peg.2216.
- 1-deoxy-D-xylulose 5-phosphate + NAD+ + O-Phospho-4-hydroxy-L-threonine → CO2 + 2 H2O + H+ + NADH + Pyridoxine 5-phosphate + phosphate in the cytosol. Pyridoxine 5-phosphate synthase, encoded by 527004.3.peg.1103.
- O2 + Pyridoxine 5-phosphate → Hydrogen peroxide + Pyridoxal 5-phosphate in the cytosol. Pyridoxine 5-Phosphate Oxidase, encoded by g.2092.peg.862.
- NAD+ + Pyridoxine 5-phosphate → H+ + NADH + Pyridoxal 5-phosphate in the cytosol. pyridoxine 5-phosphate oxidase (anaerboic, encoded by 527004.3.peg.104.
- NAD+ + O-Phospho-4-hydroxy-L-threonine ⇌ 2-Amino-3-oxo-4-phosphonooxybutyrate + H+ + NADH in the cytosol. NAD-dependent threonine 4-phosphate dehydrogenase, encoded by g.2092.peg.2130 or g.2092.peg.2130.
- 2-Amino-3-oxo-4-phosphonooxybutyrate + H+ → 3-Amino-2-oxopropyl phosphate + CO2 in the cytosol. 4-hydroxythreonine-4-phosphate dehydrogenase, encoded by g.2092.peg.2130.
- 3-Amino-2-oxopropyl phosphate + 1-deoxy-D-xylulose 5-phosphate → 2 H2O + H+ + Pyridoxine 5-phosphate + phosphate in the cytosol. pyridoxine 5-phosphate synthase, encoded by g.2092.peg.284.
- ATP + Pyridoxamine → ADP + H+ + Pyridoxamine 5-phosphate in the cytosol. Pyridoxamine Kinase (EC 2.7.1.35), encoded by g.2092.peg.574 or g.2092.peg.2120.
- H2O + O2 + Pyridoxamine 5-phosphate → Hydrogen peroxide + Ammonium + Pyridoxal 5-phosphate in the cytosol. Pyridoxamine 5-Phosphate Oxidase, encoded by 527004.3.peg.104.
- ATP + Pyridoxal → ADP + H+ + Pyridoxal 5-phosphate in the cytosol. Pyridoxal Kinase (EC 2.7.1.35), encoded by 527004.3.peg.102.
- ATP + Pyridoxine → ADP + H+ + Pyridoxine 5-phosphate in the cytosol. Pyridoxine Kinase (EC 2.7.1.35), encoded by g.2092.peg.574 or g.2092.peg.2120.